# 2-Oxocarboxylic acid metabolism - Mycobacterium tuberculosis KZN 605
KEGG pathway mtz01210
Organism: Mycobacterium tuberculosis KZN 605 (Prokaryotes > Bacteria > Actinomycetota > Mycobacterium)
Genes are placed on KEGG's reference pathway by orthology. The organism may not use every step.
Class: Pathway map

2-Oxocarboxylic acids, also called 2-oxo acids and alpha-keto acids, are the most elementary set of metabolites that includes pyruvate (2-oxopropanoate), 2-oxobutanoate, oxaloacetate (2-oxosuccinate) and 2-oxoglutarate. This diagram illustrates the architecture of chain extension and modification reaction modules for 2-oxocarboxylic acids. The chain extension module RM001 is a tricarboxylic pathway where acetyl-CoA derived carbon is used to extend the chain length by one. The chain modification modules RM002 (including RM032) and RM033, together with a reductive amination step (RC00006 or RC00036), generate basic and branched-chain amino acids, respectively. The modification module RM030 is used in the biosynthesis of glucosinolates, a class of plant secondary metabolites, for conversion to oxime followed by addition of thio-glucose moiety. Furthermore, the chain extension from 2-oxoadipate to 2-oxosuberate is followed by coenzyme B biosynthesis in methonogenic archaea.

Citrate cycle, first carbon oxidation, oxaloacetate => 2-oxoglutarate (module M00010, complete in this genome):
(1) Oxaloacetate + Acetyl-CoA => Citrate. Citrate + CoA <=> Acetyl-CoA + H2O + Oxaloacetate (R00351, EC 2.3.3.1, 2.3.3.5). Catalysed by citrate synthase: TBXG_002832, TBXG_003071, TBXG_003078.
(2) Citrate => Isocitrate. Citrate <=> cis-Aconitate + H2O (R01325, EC 4.2.1.3). Catalysed by aconitate hydratase: TBXG_002485. Then: Isocitrate <=> cis-Aconitate + H2O (R01900, EC 4.2.1.3). Catalysed by aconitate hydratase: TBXG_002485. Alternatively: Citrate <=> Isocitrate (R01324, EC 4.2.1.3). Catalysed by aconitate hydratase: TBXG_002485.
(3) Isocitrate => 2-Oxoglutarate. Isocitrate + NADP+ <=> Oxalosuccinate + NADPH + H+ (R01899, EC 1.1.1.42). Catalysed by isocitrate dehydrogenase: TBXG_000066, TBXG_003368. Then: Oxalosuccinate <=> 2-Oxoglutarate + CO2 (R00268, EC 1.1.1.42). Catalysed by isocitrate dehydrogenase: TBXG_000066, TBXG_003368. Alternatively: Isocitrate + NADP+ <=> 2-Oxoglutarate + CO2 + NADPH + H+ (R00267, EC 1.1.1.42). Catalysed by isocitrate dehydrogenase: TBXG_000066, TBXG_003368.

Ornithine biosynthesis, glutamate => ornithine (module M00028, complete in this genome):
(1) L-Glutamate => N-Acetyl-L-glutamate. Acetyl-CoA + L-Glutamate <=> CoA + N-Acetyl-L-glutamate (R00259, EC 2.3.1.1). Catalysed by amino-acid N-acetyltransferase: TBXG_001218; glutamate N-acetyltransferase / amino-acid N-acetyltransferase: TBXG_002322; N-acetylglutamate synthase: TBXG_000427.
(2) N-Acetyl-L-glutamate => N-Acetyl-L-glutamate 5-phosphate. ATP + N-Acetyl-L-glutamate <=> ADP + N-Acetyl-L-glutamate 5-phosphate (R02649, EC 2.7.2.8). Catalysed by acetylglutamate kinase: TBXG_002321.
(3) N-Acetyl-L-glutamate 5-phosphate => N-Acetyl-L-glutamate 5-semialdehyde. N-Acetyl-L-glutamate 5-semialdehyde + Orthophosphate + NADP+ <=> N-Acetyl-L-glutamate 5-phosphate + NADPH + H+ (R03443, EC 1.2.1.38). Catalysed by N-acetyl-gamma-glutamyl-phosphate reductase: TBXG_002323.
(4) N-Acetyl-L-glutamate 5-semialdehyde => N-Acetylornithine. N-Acetylornithine + 2-Oxoglutarate <=> N-Acetyl-L-glutamate 5-semialdehyde + L-Glutamate (R02283, EC 2.6.1.11). Catalysed by acetylornithine/N-succinyldiaminopimelate aminotransferase: TBXG_002320.
(5) N-Acetylornithine => L-Ornithine. N-Acetylornithine + L-Glutamate <=> L-Ornithine + N-Acetyl-L-glutamate (R02282, EC 2.3.1.35). Catalysed by glutamate N-acetyltransferase / amino-acid N-acetyltransferase: TBXG_002322.

Leucine biosynthesis, 2-oxoisovalerate => 2-oxoisocaproate (module M00432, complete in this genome):
(1) 3-Methyl-2-oxobutanoic acid + Acetyl-CoA => alpha-Isopropylmalate. alpha-Isopropylmalate + CoA <=> Acetyl-CoA + 3-Methyl-2-oxobutanoic acid + H2O (R01213, EC 2.3.3.13). Catalysed by 2-isopropylmalate synthase: TBXG_003725.
(2) alpha-Isopropylmalate => (2R,3S)-3-Isopropylmalate. alpha-Isopropylmalate <=> 2-Isopropylmaleate + H2O (R03968, EC 4.2.1.33). Catalysed by 3-isopropylmalate/(R)-2-methylmalate dehydratase large subunit: TBXG_000972; 3-isopropylmalate/(R)-2-methylmalate dehydratase small subunit: TBXG_000973. Then: (2R,3S)-3-Isopropylmalate <=> 2-Isopropylmaleate + H2O (R04001, EC 4.2.1.33). Catalysed by 3-isopropylmalate/(R)-2-methylmalate dehydratase large subunit: TBXG_000972; 3-isopropylmalate/(R)-2-methylmalate dehydratase small subunit: TBXG_000973.
(3) (2R,3S)-3-Isopropylmalate => 4-Methyl-2-oxopentanoate. (2R,3S)-3-Isopropylmalate + NAD+ <=> (2S)-2-Isopropyl-3-oxosuccinate + NADH + H+ (R04426, EC 1.1.1.85). Catalysed by 3-isopropylmalate dehydrogenase: TBXG_000965. Then: 4-Methyl-2-oxopentanoate + CO2 <=> (2S)-2-Isopropyl-3-oxosuccinate (R01652). Non-enzymatic.

Valine/isoleucine biosynthesis, pyruvate => valine / 2-oxobutanoate => isoleucine (module M00019, partly present):
(1) Pyruvate => (S)-2-Acetolactate. (S)-2-Acetolactate + CO2 <=> 2 Pyruvate (R00226, EC 2.2.1.6). Catalysed by acetolactate synthase I/II/III large subunit: TBXG_000957, TBXG_003489, TBXG_003524; acetolactate synthase I/III small subunit: TBXG_000958.
(2) (S)-2-Acetolactate <=> 3-Hydroxy-3-methyl-2-oxobutanoic acid (R05071, EC 1.1.1.86). Catalysed by ketol-acid reductoisomerase: TBXG_000959.
(3) 3-Hydroxy-3-methyl-2-oxobutanoic acid => (R)-2,3-Dihydroxy-3-methylbutanoate. (R)-2,3-Dihydroxy-3-methylbutanoate + NADP+ <=> 3-Hydroxy-3-methyl-2-oxobutanoic acid + NADPH + H+ (R04440, EC 1.1.1.86). Catalysed by ketol-acid reductoisomerase: TBXG_000959.
- Alternative to steps 2-3: (S)-2-Acetolactate => (R)-2,3-Dihydroxy-3-methylbutanoate. (R)-2,3-Dihydroxy-3-methylbutanoate + NADP+ <=> (S)-2-Acetolactate + NADPH + H+ (R04439, EC 1.1.1.86). Catalysed by ketol-acid reductoisomerase: TBXG_000959.
(4) (R)-2,3-Dihydroxy-3-methylbutanoate => 3-Methyl-2-oxobutanoic acid. (R)-2,3-Dihydroxy-3-methylbutanoate <=> 3-Methyl-2-oxobutanoic acid + H2O (R04441, EC 4.2.1.9). Catalysed by dihydroxy-acid dehydratase: TBXG_000191.
(5) 3-Methyl-2-oxobutanoic acid <=> L-Valine. Reaction R01214. No gene is listed for this step.
(6) New starting compound: 2-Oxobutanoate => (S)-2-Aceto-2-hydroxybutanoate. Pyruvate + 2-Oxobutanoate <=> (S)-2-Aceto-2-hydroxybutanoate + CO2 (R08648, EC 2.2.1.6). Catalysed by acetolactate synthase I/II/III large subunit: TBXG_000957, TBXG_003489, TBXG_003524; acetolactate synthase I/III small subunit: TBXG_000958.
(7) (S)-2-Aceto-2-hydroxybutanoate <=> (R)-3-Hydroxy-3-methyl-2-oxopentanoate (R05069, EC 1.1.1.86). Catalysed by ketol-acid reductoisomerase: TBXG_000959.
(8) (R)-3-Hydroxy-3-methyl-2-oxopentanoate => (R)-2,3-Dihydroxy-3-methylpentanoate. (R)-2,3-Dihydroxy-3-methylpentanoate + NADP+ <=> (R)-3-Hydroxy-3-methyl-2-oxopentanoate + NADPH + H+ (R05068, EC 1.1.1.86). Catalysed by ketol-acid reductoisomerase: TBXG_000959.
(9) (R)-2,3-Dihydroxy-3-methylpentanoate => (S)-3-Methyl-2-oxopentanoic acid. (R)-2,3-Dihydroxy-3-methylpentanoate <=> (S)-3-Methyl-2-oxopentanoic acid + H2O (R05070, EC 4.2.1.9). Catalysed by dihydroxy-acid dehydratase: TBXG_000191.
(10) (S)-3-Methyl-2-oxopentanoic acid <=> L-Isoleucine. Reaction R02199. No gene is listed for this step.

Isoleucine biosynthesis, pyruvate => 2-oxobutanoate (module M00535, partly present):
(1) Pyruvate => (R)-2-Methylmalate. Reaction R07399. No gene is listed for this step.
(2) (R)-2-Methylmalate => 2-Methylmaleate. (R)-2-Methylmalate <=> 2-Methylmaleate + H2O (R03896, EC 4.2.1.35). Catalysed by 3-isopropylmalate/(R)-2-methylmalate dehydratase large subunit: TBXG_000972; 3-isopropylmalate/(R)-2-methylmalate dehydratase small subunit: TBXG_000973.
(3) 2-Methylmaleate => D-erythro-3-Methylmalate. 2-Methylmaleate + H2O <=> D-erythro-3-Methylmalate (R03898, EC 4.2.1.35). Catalysed by 3-isopropylmalate/(R)-2-methylmalate dehydratase large subunit: TBXG_000972; 3-isopropylmalate/(R)-2-methylmalate dehydratase small subunit: TBXG_000973.
(4) D-erythro-3-Methylmalate => 2-Oxobutanoate. 2-Oxobutanoate + CO2 + NADH + H+ <=> D-erythro-3-Methylmalate + NAD+ (R00994, EC 1.1.1.85). Catalysed by 3-isopropylmalate dehydrogenase: TBXG_000965.

Further reactions:
- L-Aspartate => 4-Phospho-L-aspartate. ATP + L-Aspartate <=> ADP + 4-Phospho-L-aspartate (R00480, EC 2.7.2.4). Catalysed by aspartate kinase: TBXG_003724.
- 4-Phospho-L-aspartate => L-Aspartate 4-semialdehyde. L-Aspartate 4-semialdehyde + Orthophosphate + NADP+ <=> 4-Phospho-L-aspartate + NADPH + H+ (R02291, EC 1.2.1.11). Catalysed by aspartate-semialdehyde dehydrogenase: TBXG_003723.
- 2-Oxoglutarate <=> L-Glutamate. L-Alanine + 2-Oxoglutarate <=> Pyruvate + L-Glutamate (R00258, EC 2.6.1.2). Catalysed by alanine-synthesizing transaminase: TBXG_000339.
- 2-Oxoglutarate => Succinyl-CoA. 2 Reduced ferredoxin + Succinyl-CoA + CO2 + 2 H+ <=> 2 Oxidized ferredoxin + 2-Oxoglutarate + CoA (R01197, EC 1.2.7.11, 1.2.7.3). Catalysed by 2-oxoglutarate/2-oxoacid ferredoxin oxidoreductase subunit alpha: TBXG_001504; 2-oxoglutarate/2-oxoacid ferredoxin oxidoreductase subunit beta: TBXG_001505.
- 2-Oxoglutarate => Succinyl-CoA. 2-Oxoglutarate + CoA + NAD+ <=> Succinyl-CoA + CO2 + NADH + H+ (R08549, EC 1.2.1.105). Catalysed by dihydrolipoyl dehydrogenase: TBXG_000462; multifunctional 2-oxoglutarate metabolism enzyme: TBXG_002713.
- 2-Oxoadipate => Glutaryl-CoA. 2-Oxoadipate + CoA + NAD+ <=> Glutaryl-CoA + CO2 + NADH + H+ (R01933, EC 1.2.1.-). Catalysed by dihydrolipoyl dehydrogenase: TBXG_000462.
- Pyruvate => Acetyl-CoA. Pyruvate + CoA + NAD+ <=> Acetyl-CoA + CO2 + NADH + H+ (R00209, EC 1.2.1.104). Catalysed by pyruvate dehydrogenase E1 component: TBXG_001721; dihydrolipoyl dehydrogenase: TBXG_000462; pyruvate dehydrogenase E2 component (dihydrolipoyllysine-residue acetyltransferase): TBXG_001748.
- Pyruvate => Acetyl-CoA. 2 Reduced ferredoxin + Acetyl-CoA + CO2 + 2 H+ <=> 2 Oxidized ferredoxin + Pyruvate + CoA (R01196, EC 1.2.7.11). Catalysed by 2-oxoglutarate/2-oxoacid ferredoxin oxidoreductase subunit alpha: TBXG_001504; 2-oxoglutarate/2-oxoacid ferredoxin oxidoreductase subunit beta: TBXG_001505.
- 3-Methyl-2-oxobutanoic acid => 2-Methylpropanoyl-CoA. 3-Methyl-2-oxobutanoic acid + CoA + NAD+ <=> 2-Methylpropanoyl-CoA + CO2 + NADH + H+ (R01210, EC 1.2.1.25). Catalysed by 2-oxoisovalerate dehydrogenase E1 component subunit alpha: TBXG_001461; 2-oxoisovalerate dehydrogenase E1 component subunit beta: TBXG_001462; dihydrolipoyl dehydrogenase: TBXG_000462; 2-oxoisovalerate dehydrogenase E2 component (dihydrolipoyl transacylase): TBXG_001463.
- (S)-3-Methyl-2-oxopentanoic acid => (S)-2-Methylbutanoyl-CoA. (S)-3-Methyl-2-oxopentanoic acid + CoA + NAD+ <=> (S)-2-Methylbutanoyl-CoA + CO2 + NADH + H+ (R03171, EC 1.2.1.25). Catalysed by 2-oxoisovalerate dehydrogenase E1 component subunit alpha: TBXG_001461; 2-oxoisovalerate dehydrogenase E1 component subunit beta: TBXG_001462; dihydrolipoyl dehydrogenase: TBXG_000462; 2-oxoisovalerate dehydrogenase E2 component (dihydrolipoyl transacylase): TBXG_001463.
- alpha-Isopropylmalate => (2R,3S)-3-Isopropylmalate. (2R,3S)-3-Isopropylmalate <=> alpha-Isopropylmalate (R10170, EC 4.2.1.33). Catalysed by 3-isopropylmalate/(R)-2-methylmalate dehydratase large subunit: TBXG_000972; 3-isopropylmalate/(R)-2-methylmalate dehydratase small subunit: TBXG_000973.
- (2R,3S)-3-Isopropylmalate => 4-Methyl-2-oxopentanoate. (2R,3S)-3-Isopropylmalate + NAD+ <=> 4-Methyl-2-oxopentanoate + CO2 + NADH + H+ (R10052, EC 1.1.1.85). Catalysed by 3-isopropylmalate dehydrogenase: TBXG_000965.
- 4-Methyl-2-oxopentanoate => 3-Methylbutanoyl-CoA. 4-Methyl-2-oxopentanoate + CoA + NAD+ <=> 3-Methylbutanoyl-CoA + CO2 + NADH + H+ (R01651, EC 1.2.1.25). Catalysed by 2-oxoisovalerate dehydrogenase E1 component subunit alpha: TBXG_001461; 2-oxoisovalerate dehydrogenase E1 component subunit beta: TBXG_001462; dihydrolipoyl dehydrogenase: TBXG_000462; 2-oxoisovalerate dehydrogenase E2 component (dihydrolipoyl transacylase): TBXG_001463.
- 2-(2'-Methylthio)ethylmalic acid <=> 3-(2'-Methylthio)ethylmalic acid (R08620, EC 4.2.1.170). Catalysed by 3-isopropylmalate/(R)-2-methylmalate dehydratase large subunit: TBXG_000972.
- 2-(3'-Methylthio)propylmalic acid <=> 3-(3'-Methylthio)propylmalic acid (R08624, EC 4.2.1.170). Catalysed by 3-isopropylmalate/(R)-2-methylmalate dehydratase large subunit: TBXG_000972.
- 2-(4'-Methylthio)butylmalic acid <=> 3-(4'-Methylthio)butylmalic acid (R08628, EC 4.2.1.170). Catalysed by 3-isopropylmalate/(R)-2-methylmalate dehydratase large subunit: TBXG_000972.
- 2-(5'-Methylthio)pentylmalic acid <=> 3-(5'-Methylthio)pentylmalic acid (R08634, EC 4.2.1.170). Catalysed by 3-isopropylmalate/(R)-2-methylmalate dehydratase large subunit: TBXG_000972.
- 2-(6'-Methylthio)hexylmalic acid <=> 3-(6'-Methylthio)hexylmalic acid (R08641, EC 4.2.1.170). Catalysed by 3-isopropylmalate/(R)-2-methylmalate dehydratase large subunit: TBXG_000972.
- 2-(7'-Methylthio)heptylmalic acid <=> 3-(7'-Methylthio)heptylmalic acid (R08645, EC 4.2.1.170). Catalysed by 3-isopropylmalate/(R)-2-methylmalate dehydratase large subunit: TBXG_000972.

Modules complete in this genome:
- Ornithine biosynthesis, glutamate => ornithine (M00028)
- Citrate cycle, first carbon oxidation, oxaloacetate => 2-oxoglutarate (M00010)
- Citrate cycle, second carbon oxidation, 2-oxoglutarate => oxaloacetate (M00011)
- Leucine biosynthesis, 2-oxoisovalerate => 2-oxoisocaproate (M00432)
- Pyruvate oxidation, pyruvate => acetyl-CoA (M00307)
